Sulfur metabolism in Coriobacterium glomerans (strain ATCC 49209 / DSM 20642 / JCM 10262 / PW2)
Subsystem of Path2Models BMID000000140448, a genome-scale metabolic model of Coriobacterium glomerans (strain ATCC 49209 / DSM 20642 / JCM 10262 / PW2). It holds 2 reactions and 4 genes.
The model assigns no subsystems; reactions are grouped by the KEGG pathway of their KEGG reaction, so a group may be only a fragment of its pathway. Arrows are two-way because the pipeline did not curate directions.

1. O3-acetyl-L-serine:hydrogen-sulfide 2-amino-2-carboxyethyltransferase, EC 2.5.1.47, 2.5.1.49, 2.5.1.65, 4.2.99.8
   acetate + L-cysteine zwitterion ⇌ O-acetyl-L-serine zwitterion + hydrogen sulfide  (intracellular)
   Genes: Corgl_0623 or MetaCyc_GH6A_640_MONOMER

2. acetyl-CoA:L-serine O-acetyltransferase, EC 2.3.1.30
   CoA + O-acetyl-L-serine zwitterion ⇌ acetyl-CoA(4-) + L-serine  (intracellular)
   Genes: Corgl_0084 or MetaCyc_GH6A_86_MONOMER